# Alanine, aspartate and glutamate metabolism - Enterobacter hormaechei subsp. xiangfangensis 34399
KEGG pathway eclx00250
Organism: Enterobacter hormaechei subsp. xiangfangensis 34399 (Prokaryotes > Bacteria > Enterobacteria > Enterobacter)
The steps and any description are KEGG's general ones. This genome's genes are matched to them by orthology.
Class: Metabolism > Amino acid metabolism

[GABA (gamma-Aminobutyrate) shunt (module M00027, partly present)]
Step 1: L-Glutamate => 4-Aminobutanoate. Reaction R00261. No gene is listed for this step.
Step 2: 4-Aminobutanoate <=> Succinate semialdehyde. 4-Aminobutanoate + 2-Oxoglutarate <=> Succinate semialdehyde + L-Glutamate (R01648, EC 2.6.1.19). Catalysed by 4-aminobutyrate aminotransferase: LI66_21235.
Step 3: Succinate semialdehyde => Succinate. Succinate semialdehyde + NAD+ + H2O <=> Succinate + NADH + H+ (R00713, EC 1.2.1.16, 1.2.1.24). Catalysed by succinate-semialdehyde dehydrogenase / glutarate-semialdehyde dehydrogenase: LI66_02980, gabD (LI66_20265); succinate-semialdehyde dehydrogenase: LI66_10735. Alternatively: Succinate semialdehyde + NADP+ + H2O <=> Succinate + NADPH + H+ (R00714, EC 1.2.1.16, 1.2.1.79). Catalysed by succinate-semialdehyde dehydrogenase / glutarate-semialdehyde dehydrogenase: LI66_02980, gabD; succinate-semialdehyde dehydrogenase: LI66_10735.

[Further reactions]
* L-Glutamate <=> Ammonia + 2-Oxoglutarate. L-Glutamate + NADP+ + H2O <=> 2-Oxoglutarate + Ammonia + NADPH + H+ (R00248, EC 1.4.1.13, 1.4.1.4). Catalysed by glutamate dehydrogenase (NADP+): LI66_08945; glutamate synthase (NADPH) large chain: gltB (LI66_20165); glutamate synthase (NADPH) small chain: LI66_20170.
* L-Glutamine + 2-Oxoglutarate => L-Glutamate. 2 L-Glutamate + NADP+ <=> L-Glutamine + 2-Oxoglutarate + NADPH + H+ (R00114, EC 1.4.1.13). Catalysed by glutamate synthase (NADPH) large chain: gltB; glutamate synthase (NADPH) small chain: LI66_20170.
* L-Glutamate => L-Glutamine. ATP + L-Glutamate + Ammonia <=> ADP + Orthophosphate + L-Glutamine (R00253, EC 6.3.1.2). Catalysed by glutamine synthetase: glnA (LI66_22550).
* L-Glutamine => Ammonia + L-Glutamate. L-Glutamine + H2O <=> L-Glutamate + Ammonia (R00256, EC 3.5.1.2, 6.3.5.5). Catalysed by glutaminase: LI66_10745; carbamoyl-phosphate synthase large subunit: carB (LI66_03460); carbamoyl-phosphate synthase small subunit: LI66_03455.
* L-Glutamine => Carbamoyl phosphate. 2 ATP + L-Glutamine + HCO3- + H2O <=> 2 ADP + Orthophosphate + L-Glutamate + Carbamoyl phosphate (R00575, EC 6.3.5.5). Catalysed by carbamoyl-phosphate synthase large subunit: carB; carbamoyl-phosphate synthase small subunit: LI66_03455.
* 2-Oxoglutaramate => 2-Oxoglutarate. 2-Oxoglutaramate + H2O <=> 2-Oxoglutarate + Ammonia (R00269, EC 3.5.1.3). Catalysed by omega-amidase: LI66_04315.
* L-Glutamine => D-Glucosamine 6-phosphate. L-Glutamine + D-Fructose 6-phosphate <=> L-Glutamate + D-Glucosamine 6-phosphate (R00768, EC 2.6.1.16). Catalysed by glutamine---fructose-6-phosphate transaminase (isomerizing): LI66_22770.
* L-Glutamine => 5-Phosphoribosylamine. 5-Phosphoribosylamine + Diphosphate + L-Glutamate <=> L-Glutamine + 5-Phospho-alpha-D-ribose 1-diphosphate + H2O (R01072, EC 2.4.2.14). Catalysed by amidophosphoribosyltransferase: LI66_15500.
* (S)-1-Pyrroline-5-carboxylate <=> L-Glutamate. (S)-1-Pyrroline-5-carboxylate + NAD+ + 2 H2O <=> L-Glutamate + NADH + H+ (R00707, EC 1.2.1.88). Catalysed by RHH-type transcriptional regulator, proline utilization regulon repressor / proline dehydrogenase / delta 1-pyrroline-5-carboxylate dehydrogenase: putA (LI66_07920).
* (S)-1-Pyrroline-5-carboxylate <=> L-Glutamate. (S)-1-Pyrroline-5-carboxylate + NADP+ + 2 H2O <=> L-Glutamate + NADPH + H+ (R00708, EC 1.2.1.88). Catalysed by RHH-type transcriptional regulator, proline utilization regulon repressor / proline dehydrogenase / delta 1-pyrroline-5-carboxylate dehydrogenase: putA.
* L-Alanine <=> Pyruvate. L-Alanine + 2-Oxoglutarate <=> Pyruvate + L-Glutamate (R00258, EC 2.6.1.2). Catalysed by alanine-synthesizing transaminase: LI66_15365.
* 2-Oxosuccinamate => Oxaloacetate. 2-Oxosuccinamate + H2O <=> Oxaloacetate + Ammonia (R00348, EC 3.5.1.3). Catalysed by omega-amidase: LI66_04315.
* L-Aspartate <=> Oxaloacetate. L-Aspartate + 2-Oxoglutarate <=> Oxaloacetate + L-Glutamate (R00355, EC 2.6.1.1). Catalysed by aspartate aminotransferase: LI66_07605.
* L-Aspartate => Oxaloacetate. L-Aspartate + H2O + Oxygen <=> Oxaloacetate + Ammonia + Hydrogen peroxide (R00357, EC 1.4.3.16). Catalysed by L-aspartate oxidase: LI66_16460.
* L-Aspartate => L-Asparagine. ATP + L-Aspartate + Ammonia <=> AMP + Diphosphate + L-Asparagine (R00483, EC 6.3.1.1). Catalysed by aspartate--ammonia ligase: LI66_22695.
* L-Asparagine => L-Aspartate. L-Asparagine + H2O <=> L-Aspartate + Ammonia (R00485, EC 3.5.1.1). Catalysed by L-asparaginase: ansA (LI66_08920); L-asparaginase / beta-aspartyl-peptidase: LI66_07020.
* L-Aspartate => Fumarate. L-Aspartate <=> Fumarate + Ammonia (R00490, EC 4.3.1.1). Catalysed by aspartate ammonia-lyase: aspA (LI66_01920).
* L-Aspartate <=> L-Asparagine. ATP + L-Aspartate + L-Glutamine + H2O <=> AMP + Diphosphate + L-Asparagine + L-Glutamate (R00578, EC 6.3.5.4). Catalysed by asparagine synthase (glutamine-hydrolysing): asnB (LI66_06080).
* L-Aspartate => N6-(1,2-Dicarboxyethyl)-AMP. GTP + IMP + L-Aspartate <=> GDP + Orthophosphate + N6-(1,2-Dicarboxyethyl)-AMP (R01135, EC 6.3.4.4). Catalysed by adenylosuccinate synthase: LI66_02130.
* N6-(1,2-Dicarboxyethyl)-AMP => Fumarate. N6-(1,2-Dicarboxyethyl)-AMP <=> Fumarate + AMP (R01083, EC 4.3.2.2). Catalysed by adenylosuccinate lyase: LI66_08470.
* L-Aspartate => N-Carbamoyl-L-aspartate. Carbamoyl phosphate + L-Aspartate <=> Orthophosphate + N-Carbamoyl-L-aspartate (R01397, EC 2.1.3.2). Catalysed by aspartate carbamoyltransferase catalytic subunit: LI66_02505; aspartate carbamoyltransferase regulatory subunit: LI66_02500.
* L-Aspartate => N-(L-Arginino)succinate. ATP + L-Citrulline + L-Aspartate <=> AMP + Diphosphate + N-(L-Arginino)succinate (R01954, EC 6.3.4.5). Catalysed by argininosuccinate synthase: LI66_19920.
* N-(L-Arginino)succinate => Fumarate. N-(L-Arginino)succinate <=> Fumarate + L-Arginine (R01086, EC 4.3.2.1). Catalysed by argininosuccinate lyase: LI66_22150.
